# Arginine and proline metabolism - Salmonella enterica subsp. enterica serovar Typhimurium 14028S
KEGG pathway seo00330
Organism: Salmonella enterica subsp. enterica serovar Typhimurium 14028S (Prokaryotes > Bacteria > Enterobacteria > Salmonella)
Derived from the reference map by orthology, which does not show that the pathway is active here.
Class: Metabolism > Amino acid metabolism

## Arginine succinyltransferase pathway, arginine => glutamate (module M00879, complete in this genome)
Step 1: L-Arginine => N2-Succinyl-L-arginine. Succinyl-CoA + L-Arginine <=> CoA + N2-Succinyl-L-arginine (R00832, EC 2.3.1.109). Catalysed by arginine N-succinyltransferase: astA (STM14_1583).
Step 2: N2-Succinyl-L-arginine => N2-Succinyl-L-ornithine. N2-Succinyl-L-arginine + 2 H2O <=> N2-Succinyl-L-ornithine + CO2 + 2 Ammonia (R04189, EC 3.5.3.23). Catalysed by succinylarginine dihydrolase: astB (STM14_1585).
Step 3: N2-Succinyl-L-ornithine => N-Succinyl-L-glutamate 5-semialdehyde. N2-Succinyl-L-ornithine + 2-Oxoglutarate <=> N-Succinyl-L-glutamate 5-semialdehyde + L-Glutamate (R04217, EC 2.6.1.81). Catalysed by succinylornithine aminotransferase: argD_1 (STM14_1582).
Step 4: N-Succinyl-L-glutamate 5-semialdehyde => N-Succinyl-L-glutamate. N-Succinyl-L-glutamate 5-semialdehyde + NAD+ + H2O <=> N-Succinyl-L-glutamate + NADH + H+ (R05049, EC 1.2.1.71). Catalysed by succinylglutamic semialdehyde dehydrogenase: astD (STM14_1584).
Step 5: N-Succinyl-L-glutamate => L-Glutamate. N-Succinyl-L-glutamate + H2O <=> L-Glutamate + Succinate (R00411, EC 3.5.1.96). Catalysed by succinylglutamate desuccinylase: astE (STM14_1586).

## Polyamine biosynthesis, arginine => agmatine => putrescine => spermidine (module M00133, complete in this genome)
Step 1: L-Arginine => Agmatine. L-Arginine <=> Agmatine + CO2 (R00566, EC 4.1.1.19). Catalysed by arginine decarboxylase: adi (STM14_5169); arginine decarboxylase: speA (STM14_3729).
Step 2: Agmatine => Putrescine. Agmatine + H2O <=> Putrescine + Urea (R01157, EC 3.5.3.11). Catalysed by agmatinase: speB (STM14_3720).
Step 3: New starting compound: S-Adenosyl-L-methionine => S-Adenosylmethioninamine. S-Adenosyl-L-methionine + H+ <=> S-Adenosylmethioninamine + CO2 (R00178, EC 4.1.1.50). Catalysed by S-adenosylmethionine decarboxylase: speD (STM14_0197).
Step 4: S-Adenosylmethioninamine + Putrescine => Spermidine. S-Adenosylmethioninamine + Putrescine <=> 5'-Methylthioadenosine + Spermidine (R01920, EC 2.5.1.16). Catalysed by spermidine synthase: speE (STM14_0198).

## Proline biosynthesis, glutamate => proline (module M00015, complete in this genome)
Step 1: L-Glutamate => L-Glutamyl 5-phosphate. ATP + L-Glutamate <=> ADP + L-Glutamyl 5-phosphate (R00239, EC 2.7.2.11). Catalysed by glutamate 5-kinase: proB (STM14_0378).
Step 2: L-Glutamyl 5-phosphate => L-Glutamate 5-semialdehyde. L-Glutamate 5-semialdehyde + Orthophosphate + NADP+ <=> L-Glutamyl 5-phosphate + NADPH + H+ (R03313, EC 1.2.1.41). Catalysed by glutamate-5-semialdehyde dehydrogenase: proA (STM14_0379).
Step 3: L-Glutamate 5-semialdehyde <=> (S)-1-Pyrroline-5-carboxylate. L-Glutamate 5-semialdehyde <=> (S)-1-Pyrroline-5-carboxylate + H2O (R03314). Non-enzymatic.
Step 4: (S)-1-Pyrroline-5-carboxylate <=> L-Proline. L-Proline + NADP+ <=> (S)-1-Pyrroline-5-carboxylate + NADPH + H+ (R01251, EC 1.5.1.2). Catalysed by pyrroline-5-carboxylate reductase: proC (STM14_0456).

## Further reactions
gamma-L-Glutamylputrescine => gamma-Glutamyl-gamma-aminobutyraldehyde. gamma-L-Glutamylputrescine + H2O + Oxygen <=> gamma-Glutamyl-gamma-aminobutyraldehyde + Ammonia + Hydrogen peroxide (R07415, EC 1.4.3.-). Catalysed by gamma-glutamylputrescine oxidase: STM14_3781.
(S)-1-Pyrroline-5-carboxylate <=> L-Proline. L-Proline + NAD+ <=> (S)-1-Pyrroline-5-carboxylate + NADH + H+ (R01248, EC 1.5.1.2). Catalysed by pyrroline-5-carboxylate reductase: proC.
L-Ornithine => Putrescine. L-Ornithine <=> Putrescine + CO2 (R00670, EC 4.1.1.17). Catalysed by ornithine decarboxylase: speF (STM14_0818), speC (STM14_3761).
4-Aminobutyraldehyde => 4-Aminobutanoate. 4-Aminobutyraldehyde + NAD+ + H2O <=> 4-Aminobutanoate + NADH + H+ (R02549, EC 1.2.1.19). Catalysed by aminobutyraldehyde dehydrogenase: ydcW (STM14_1934).
Putrescine => N-Acetylputrescine. Acetyl-CoA + Putrescine <=> CoA + N-Acetylputrescine (R01154, EC 2.3.1.57). Catalysed by diamine N-acetyltransferase: speG (STM14_1814).
Putrescine => 4-Aminobutyraldehyde. Putrescine + 2-Oxoglutarate <=> 4-Aminobutyraldehyde + L-Glutamate (R01155, EC 2.6.1.82). Catalysed by putrescine aminotransferase: oat (STM14_3896).
Creatinine => N-Methylhydantoin. Creatinine + H2O <=> N-Methylhydantoin + Ammonia (R02922, EC 3.5.4.21). Catalysed by cytosine/creatinine deaminase: STM14_4025.
L-1-Pyrroline-3-hydroxy-5-carboxylate => Hydroxyproline. Hydroxyproline + NAD+ <=> L-1-Pyrroline-3-hydroxy-5-carboxylate + NADH + H+ (R03291, EC 1.5.1.2). Catalysed by pyrroline-5-carboxylate reductase: proC.
L-1-Pyrroline-3-hydroxy-5-carboxylate => Hydroxyproline. Hydroxyproline + NADP+ <=> L-1-Pyrroline-3-hydroxy-5-carboxylate + NADPH + H+ (R03293, EC 1.5.1.2). Catalysed by pyrroline-5-carboxylate reductase: proC.
L-erythro-4-Hydroxyglutamate => (4R)-4-Hydroxy-2-oxoglutarate. L-erythro-4-Hydroxyglutamate + 2-Oxoglutarate <=> (4R)-4-Hydroxy-2-oxoglutarate + L-Glutamate (R05052, EC 2.6.1.1). Catalysed by aspartate aminotransferase: aspC (STM14_1128).
Peptide => L-Proline. Peptide + H2O <=> L-Proline + Peptide (R00135, EC 3.4.11.5). Catalysed by proline iminopeptidase: orf32 (STM14_1674).

## Modules complete in this genome
Polyamine biosynthesis, arginine => agmatine => putrescine => spermidine (M00133)
Proline biosynthesis, glutamate => proline (M00015)
Arginine succinyltransferase pathway, arginine => glutamate (M00879)
